One subsystem of Path2Models BMID000000140247, a genome-scale metabolic model of Pseudomonas aeruginosa (strain UCBPP-PA14): 13 reactions and 7 genes.
The model assigns no subsystems; reactions are grouped by the KEGG pathway of their KEGG reaction, so a group may be only a fragment of its pathway. Arrows are two-way because the pipeline did not curate directions.

reaction | equation | compartment | EC | gene rule | PMID
5-fluoromuconolactone lactonohydrolase | H2O + 5-Fluoromuconolactone ⇌ 2 H(+) + maleylacetate + fluoride | intracellular | 3.1.1.45 | PA14_29420 | -
4-fluoromuconolactone lactonohydrolase | H2O + 4-Fluoromuconolactone ⇌ 2 H(+) + maleylacetate + fluoride | intracellular | 3.1.1.45 | PA14_29420 | -
3-fluorocatechol:oxygen 1,2-oxidoreductase | 2 H(+) + 2-fluoromuconate ⇌ dioxygen + 3-fluorocatechol | intracellular | 1.13.11.1 | PA14_32240 | -
3-fluorocyclohexadiene-cis,cis-1,2-diol-1-carboxylate:NAD+oxidoreductase (decarboxylating) | H(+) + NAD(+) + 3-Fluorocyclohexadiene-cis,cis-1,2-diol-1-carboxylate ⇌ H(+) + NADH(2-) + CO(2) + 3-fluorocatechol | intracellular | 1.3.1.25 | PA14_32130 | -
4-fluorocyclohexadiene-cis,cis-1,2-diol-1-carboxylate:NAD+oxidoreductase (decarboxylating) | H(+) + NAD(+) + 4-Fluorocyclohexadiene-cis,cis-1,2-diol-1-carboxylate ⇌ H(+) + NADH(2-) + CO(2) + 4-Fluorocatechol | intracellular | 1.3.1.25 | PA14_32130 | -
5-Fluorocyclohexadiene-cis,cis-1,2-diol-1-carboxylate:NAD+oxidoreductase (decarboxylating) | H(+) + NAD(+) + 5-Fluorocyclohexadiene-cis,cis-1,2-diol-1-carboxylate ⇌ H(+) + NADH(2-) + CO(2) + 4-Fluorocatechol | intracellular | 1.3.1.25 | PA14_32130 | -
4-fluorocatechol:oxygen 1,2-oxidoreductase | 2 H(+) + 3-Fluoro-cis,cis-muconate ⇌ dioxygen + 4-Fluorocatechol | intracellular | 1.13.11.1 | PA14_32240 | -
3-fluorobenzoate,NADH:oxygen oxidoreductase (1,2-hydroxylating) | H(+) + NADH(2-) + dioxygen + 3-fluorobenzoate ⇌ NAD(+) + 5-Fluorocyclohexadiene-cis,cis-1,2-diol-1-carboxylate | intracellular | 1.14.12.10 | PA14_32080 or PA14_32100 or PA14_32110 | -
4-fluorobenzoate,NADH:oxygen oxidoreductase (1,2-hydroxylating) | H(+) + NADH(2-) + dioxygen + 4-fluorobenzoate ⇌ NAD(+) + 4-Fluorocyclohexadiene-cis,cis-1,2-diol-1-carboxylate | intracellular | 1.14.12.10 | PA14_32080 or PA14_32100 or PA14_32110 | -
2-fluorobenzoate,NADH:oxygen oxidoreductase (1,2-hydroxylating) | H(+) + NADH(2-) + dioxygen + 2-fluorobenzoate ⇌ NAD(+) + 2-Fluorocyclohexadiene-cis,cis-1,2-diol-1-carboxylate | intracellular | 1.14.12.10 | PA14_32080 or PA14_32100 or PA14_32110 | -
2-fluorobenzoate,NADH:oxygen oxidoreductase (1,2-hydroxylating) | H(+) + NADH(2-) + dioxygen + 2-fluorobenzoate ⇌ NAD(+) + 6-Fluorocyclohexadiene-cis,cis-1,2-diol-1-carboxylate | intracellular | 1.14.12.10 | PA14_32080 or PA14_32100 or PA14_32110 | -
3-fluorobenzoate,NADH:oxygen oxidoreductase (1,2-hydroxylating) | H(+) + NADH(2-) + dioxygen + 3-fluorobenzoate ⇌ NAD(+) + 3-Fluorocyclohexadiene-cis,cis-1,2-diol-1-carboxylate | intracellular | 1.14.12.10 | PA14_32080 or PA14_32100 or PA14_32110 | -
4-fluoromuconolactone lyase (decyclizing) | H(+) + 3-Fluoro-cis,cis-muconate ⇌ 4-Fluoromuconolactone | intracellular | 5.5.1.1 | PA14_32220 | -

Subsystem: Fluorobenzoate degradation